Glycolysis/gluconeogenesis in Shigella flexneri 2a str 301
Subsystem of AGORA2 Shigella flexneri 2a str 301, a genome-scale metabolic model of Shigella flexneri 2a str 301, version 2.01. It holds 33 reactions and 36 genes.

- H2O + Salicin 6-phosphate → 2-(Hydroxymethyl)phenol + D-Glucose 6-phosphate in the cytosol. 6-phospho-beta-glucosidase (EC 3.2.1.86), encoded by bglA [SF2887].
- D-Glucose 6-phosphate ⇌ beta-D-glucose 6-phosphate in the cytosol. alpha-D-Glucose 6-phosphate ketol-isomerase (EC 5.3.1.9), encoded by pgi [SF4180].
- beta-D-glucose 6-phosphate ⇌ D-Fructose 6-phosphate in the cytosol. beta-D-Glucose 6-phosphate ketol-isomerase (EC 5.3.1.9), encoded by pgi [SF4180].
- ATP + D-Fructose 6-phosphate → ADP + D-Fructose 1,6-bisphosphate + H+ in the cytosol. Phosphofructokinase (EC 2.7.1.11), encoded by 198214.7.1779_23.peg or 198214.7.4706_22.peg.
- D-Fructose 1,6-bisphosphate ⇌ Dihydroxyacetone phosphate + Glyceraldehyde 3-phosphate in the cytosol. Fructose-Bisphosphate Aldolase (EC 4.1.2.13), encoded by 198214.7.2574_4.peg or 198214.7.3461_5.peg.
- Dihydroxyacetone phosphate ⇌ Glyceraldehyde 3-phosphate in the cytosol. Triose-Phosphate Isomerase (EC 5.3.1.1), encoded by 198214.7.4710_45.peg.
- Glyceraldehyde 3-phosphate + NAD+ + phosphate ⇌ 3-Phospho-D-glyceroyl phosphate + H+ + NADH in the cytosol. Glyceraldehyde-3-Phosphate Dehydrogenase (EC 1.2.1.12, 1.2.1.59), encoded by 198214.7.2129_11.peg.
- 3-Phospho-D-glyceroyl phosphate + H2O → 3-Phospho-D-glycerate + H+ + phosphate in the cytosol. Acylphosphatase (EC 3.6.1.7), encoded by SF0969.
- 3-Phospho-D-glycerate + ATP ⇌ 3-Phospho-D-glyceroyl phosphate + ADP in the cytosol. Phosphoglycerate Kinase (EC 2.7.2.3), encoded by 198214.7.3462_30.peg.
- D-Glycerate 2-phosphate ⇌ 3-Phospho-D-glycerate in the cytosol. Phosphoglycerate Mutase (EC 5.4.2.1, 5.4.2.11, 5.4.2.12), encoded by 198214.7.4311_34.peg or 198214.7.5218_33.peg or 198214.7.638_33.peg.
- D-Fructose 1,6-bisphosphate + H2O → D-Fructose 6-phosphate + phosphate in the cytosol. Fructose-Bisphosphatase (EC 3.1.3.11), encoded by 198214.7.3474_10.peg or 198214.7.4717_10.peg or 198214.7.5022_8.peg.
- D-Glucose 6-phosphate ⇌ D-Fructose 6-phosphate in the cytosol. Glucose-6-Phosphate Isomerase (EC 5.3.1.9), encoded by 198214.7.4932_27.peg.
- beta D-Glucose 1-phosphate ⇌ beta-D-glucose 6-phosphate in the cytosol. phosphoglucomutase (EC 5.4.2.2), encoded by ycjU [SF1323].
- D-Glucose 1-phosphate ⇌ D-Glucose 6-phosphate in the cytosol. Phosphoglucomutase (EC 5.4.2.2, 5.4.2.5, 5.4.2.8), encoded by pgm [SF0605].
- H2O + Salicin 6-phosphate → 2-(Hydroxymethyl)phenol + beta-D-glucose 6-phosphate in the cytosol. Salicin 6 phosphate glucohydrolase (EC 3.2.1.86), encoded by bglA [SF2887].
- Arbutin 6-phosphate + H2O → D-Glucose 6-phosphate + Hydroquinone in the cytosol. Arbutin 6-phosphate glucohydrolase (EC 3.2.1.86), encoded by bglA [SF2887].
- Arbutin 6-phosphate + H2O → beta-D-glucose 6-phosphate + Hydroquinone in the cytosol. Arbutin 6-phosphate glucohydrolase (EC 3.2.1.86), encoded by bglA [SF2887].
- Acetate + ATP + CoA → Acetyl-CoA + AMP + Diphosphate in the cytosol. Acetyl Coenzyme A Synthetase (EC 6.2.1.1), no gene assigned.
- S-Acetyldihydrolipoamide + CoA ⇌ Acetyl-CoA + dihydrolipoamide in the cytosol. pyruvate dehydrogenase (dihydrolipoamide) reversible (EC 2.3.1.12), encoded by aceF [SF0112].
- dihydrolipoamide + NAD+ → H+ + lipoamide + NADH in the cytosol. pyruvate dehydrogenase (dihydrolipoamide dehydrogenase) (EC 1.8.1.4), encoded by lpdA [SF0113] or lpdA [SF0113].
- Ethanol + NAD+ ⇌ Acetaldehyde + H+ + NADH in the cytosol. alcohol dehydrogenase (ethanol) (EC 1.1.1.1, 1.1.1.71), encoded by yiaY [SF3627] or yjgB [SF4225] or adhE [SF1240] or adhP [SF1747].
- 6-Phospho-beta-D-glucosyl-(1,4)-D-glucose + H2O → D-Glucose 6-phosphate + D-glucose in the cytosol. 6-phospho-beta-glucosidase (EC 3.2.1.86), encoded by bglA [SF2887].
- beta D-glucose ⇌ D-glucose in the cytosol. aldose 1-epimerase (glucose), reversible (EC 5.1.3.3), encoded by galM [SF0548].
- ATP + D-glucose → ADP + D-Glucose 6-phosphate + H+ in the cytosol. Hexokinase (D-Glucose:ATP) (EC 2.7.1.1, 2.7.1.2), encoded by glk [SF2454].
- D-Glycerate 2-phosphate ⇌ H2O + Phosphoenolpyruvate in the cytosol. Enolase (EC 4.2.1.11), encoded by 198214.7.3327_3.peg.
- ADP + H+ + Phosphoenolpyruvate → ATP + Pyruvate in the cytosol. Pyruvate Kinase (EC 2.7.1.40), encoded by 198214.7.2018_36.peg or 198214.7.2222_36.peg.
- L-lactate + NAD+ ⇌ H+ + NADH + Pyruvate in the cytosol. L-Lactate Dehydrogenase (EC 1.1.1.27), encoded by lldD [SF3644].
- ATP + H2O + Pyruvate → AMP + 2 H+ + Phosphoenolpyruvate + phosphate in the cytosol. phosphoenolpyruvate synthase (EC 2.7.9.2), encoded by ppsA [SF1528].
- ATP + D-Fructose 1-phosphate → ADP + D-Fructose 1,6-bisphosphate + H+ in the cytosol. fructose-1-phosphate kinase (EC 2.7.1.56), encoded by fruK [SF2253] and unknown gene.
- D-Glucose 1-phosphate + H2O → D-glucose + phosphate in the cytosol. Glucose-1-phosphatase, irreversible, encoded by agp [SF1006].
- ATP + D-Glucose 1-phosphate + H+ → ADP alpha-D-glucoside(2-) + Diphosphate in the cytosol. glucose-1-phosphate adenylyltransferase (EC 2.7.7.27), encoded by glgC [SF3453] and unknown gene.
- ATP + beta D-glucose → ADP + beta-D-glucose 6-phosphate + H+ in the cytosol. ATPD-glucose 6-phosphotransferase (EC 2.7.1.1), encoded by glk [SF2454].
- ATP + D-Tagatose 6-phosphate → ADP + H+ + D-Tagatose 1,6-biphosphate in the cytosol. Phosphofructokinase (EC 2.7.1.11), encoded by (fruK [SF2253] and unknown gene) or pfkA [SF3994].